AGORA 1.03 Clostridium symbiosum WAL-14163: Galactose metabolism
Organism: Clostridium symbiosum WAL-14163
5 reactions and 9 genes.

- Galactitol 1-phosphate + NAD+ ⇌ H+ + NADH + D-Tagatose 6-phosphate in the cytosol. Galactitol-1-phosphate dehydrogenase (EC 1.1.1.251, 1.1.1.), encoded by 742740.3.peg.1331 or 742740.3.peg.2075.
- H2O + Lactose → D-Galactose + D-glucose in the cytosol. b-galactosidase (EC 3.2.1.108, 3.2.1.23), encoded by 742740.3.peg.587 or 742740.3.peg.799.
- ATP + D-Galactose → ADP + (2R,3R,4S,5R,6R)-3,4,5-trihydroxy-6-(hydroxymethyl)oxan-2-yl phosphate + H+ in the cytosol. Galactokinase, encoded by 742740.3.peg.2873.
- (2R,3R,4S,5R,6R)-3,4,5-trihydroxy-6-(hydroxymethyl)oxan-2-yl phosphate + H+ + UTP ⇌ Diphosphate + UDP-D-galactose(2-) in the cytosol. Galactose-1-Phosphate Uridylyltransferase (EC 2.7.7.10, 2.7.7.64), encoded by 742740.3.peg.993.
- UDPglucose ⇌ UDP-D-galactose(2-) in the cytosol. UDPglucose 4-Epimerase (EC 5.1.3.2), encoded by 742740.3.peg.1626 or 742740.3.peg.3029 or 742740.3.peg.72.